L-phenylalanine biosynthesis I in an organism or community that the file does not name
Subsystem of GCA_001314995.1 (dienerlab/2026_strain_course), a genome-scale metabolic model of an organism or community that the file does not name. It holds 12 reactions and 4 genes.

reaction | equation | compartment | EC | gene rule | PMID
rxn01256_c0: Chorismate pyruvatemutase | Chorismate -> Prephenate | cytosol | 5.4.99.5 | CP012938_1_3977 | -
rxn01270_c0: L-arogenate:2-oxoglutarate aminotransferase | Oxaloacetate + Pretyrosine <-> L-Aspartate + Prephenate | cytosol | 2.6.1.1, 2.6.1.57, 2.6.1.27 | CP012938_1_2358 or CP012938_1_3763 or CP012938_1_896 | -
rxn00260_c0: L-Aspartate:2-oxoglutarate aminotransferase | 2-Oxoglutarate + L-Aspartate <-> L-Glutamate + Oxaloacetate | cytosol | 2.6.1.1, 2.6.1.57, 2.6.1.27 | CP012938_1_2358 or CP012938_1_3763 or CP012938_1_896 | -
rxn00483_c0: L-Tryptophan:2-oxoglutarate aminotransferase | 2-Oxoglutarate + L-Tryptophan <-> L-Glutamate + Indolepyruvate | cytosol | 2.6.1.1, 2.6.1.57, 2.6.1.27 | CP012938_1_2358 or CP012938_1_3763 or CP012938_1_896 | -
rxn00493_c0: L-Phenylalanine:2-oxoglutarate aminotransferase | 2-Oxoglutarate + L-Phenylalanine <-> L-Glutamate + Phenylpyruvate | cytosol | 2.6.1.1, 2.6.1.57, 2.6.1.27 | CP012938_1_2358 or CP012938_1_3763 or CP012938_1_896 | -
rxn00527_c0: L-Tyrosine:2-oxoglutarate aminotransferase | 2-Oxoglutarate + L-Tyrosine <-> L-Glutamate + p-hydroxyphenylpyruvate | cytosol | 2.6.1.1, 2.6.1.57, 2.6.1.27 | CP012938_1_2358 or CP012938_1_3763 or CP012938_1_896 | -
rxn00647_c0: L-Cysteine:2-oxoglutarate aminotransferase | 2-Oxoglutarate + L-Cysteine <-> L-Glutamate + Mercaptopyruvate | cytosol | 2.6.1.1, 2.6.1.57, 2.6.1.27 | CP012938_1_2358 or CP012938_1_3763 or CP012938_1_896 | -
rxn01757_c0: L-Cysteate:2-oxoglutarate aminotransferase | 2-Oxoglutarate + L-Cysteate <-> L-Glutamate + 3-Sulfopyruvate | cytosol | 2.6.1.1, 2.6.1.57, 2.6.1.27 | CP012938_1_2358 or CP012938_1_3763 or CP012938_1_896 | -
rxn01906_c0: 3-Sulfino-L-alanine:2-oxoglutarate aminotransferase | 2-Oxoglutarate + 3-Sulfinoalanine <-> L-Glutamate + 3-Sulfinopyruvate | cytosol | 2.6.1.1, 2.6.1.57, 2.6.1.27 | CP012938_1_2358 or CP012938_1_3763 or CP012938_1_896 | -
rxn01947_c0: 5-Hydroxy-L-tryptophan:2-oxoglutarate aminotransferase | 2-Oxoglutarate + 5-Hydroxy-L-tryptophan <-> L-Glutamate + 5-Hydroxyindolepyruvate | cytosol | 2.6.1.1, 2.6.1.57, 2.6.1.27 | CP012938_1_2358 or CP012938_1_3763 or CP012938_1_896 | -
rxn05108_c0: 2-keto-4-methylthiobutyrate transamination | L-Glutamate + 4-methylthio 2-oxobutyrate <-> 2-Oxoglutarate + L-Methionine | cytosol | 2.6.1.1, 2.6.1.57, 2.6.1.27 | CP012938_1_2358 or CP012938_1_3763 or CP012938_1_896 | -
rxn15507_c0: L-erythro-4-Hydroxyglutamate:2-oxoglutarate aminotransferase | 2-Oxoglutarate + (2S,4R)-2-amino-4-hydroxypentanedioate <-> L-Glutamate + (2R)-2-hydroxy-4-oxopentanedioate | cytosol | 2.6.1.1, 2.6.1.57, 2.6.1.27 | CP012938_1_2358 or CP012938_1_3763 or CP012938_1_896 | -